Glyoxylate Metabolism in an organism or community that the file does not name
Subsystem of SRR9206254.asm1 (Gibbons-Lab/2021_microbiome_course_data), a genome-scale metabolic model of an organism or community that the file does not name. It holds 5 reactions and 7 genes.
The model file names no subsystems; reactions are grouped by the subsystem or pathway that their identifiers have in BiGG, VMH, KEGG or MetaCyc, so a group may be only a fragment of its pathway.

- Dehydroglycine + H2O + H+ → Glyoxylate + Ammonium in the cytosol. Dehydroglycine Hydratase, spontaneous (no gene).
- 2 Glyoxylate + H+ → 2-Hydroxy-3-oxopropanoate + CO2 in the cytosol. Glyoxalate carboligase (EC 4.1.1.47), encoded by k141_116_20.
- Glyoxylate + H+ + Nicotinamide adenine dinucleotide - reduced → Glycolate + Nicotinamide adenine dinucleotide in the cytosol. Glycolate dehydrogenase (NAD) (EC 1.1.1.26, 1.1.1.29, 1.1.1.79), encoded by k141_712_3 or k141_855_5 or k141_874_4 or k141_93_106 or k141_93_159.
- Glyoxylate + H+ + Nicotinamide adenine dinucleotide phosphate - reduced → Glycolate + Nicotinamide adenine dinucleotide phosphate in the cytosol. Glycolate dehydrogenase (NADP) (EC 1.1.1.79), encoded by k141_855_5 or k141_874_4 or k141_93_159.
- ATP + (R)-Glycerate → 3-Phospho-D-glycerate + ADP + H+ in the cytosol. Glycerate kinase (EC 2.7.1.31), encoded by k141_533_71.